Pathway: Sulfur cycle - Streptococcus mutans UA159-FR
KEGG pathway smua01320
Organism: Streptococcus mutans UA159-FR (Prokaryotes > Bacteria > Bacilli > Streptococcus)
Genes are placed on KEGG's reference pathway by orthology. The organism may not use every step.
Class: Pathway map

Reactions:
* Hydrogen sulfide => L-Cysteine. O-Acetyl-L-serine + Hydrogen sulfide <=> L-Cysteine + Acetate (R00897, EC 2.5.1.47). Catalysed by cysteine synthase: cysK (SMUFR_0426).

Modules complete in this genome:
* Cysteine biosynthesis, serine => cysteine (M00021)
